Cardiolipin Biosynthesis CL(22:5(7Z,10Z,13Z,16Z,19Z)/18:1(9Z)/22:6(4Z,7Z,10Z,13Z,16Z,19Z)/18:0) (SMP0701274)

Organism: Rattus norvegicus
Category: Metabolite Pathway / Metabolic

Description:
Cardiolipin (CL) is an important component of the inner mitochondrial membrane where it constitutes about 20% of the total lipid composition. It is essential for the optimal function of numerous enzymes that are involved in mitochondrial energy metabolism (Wikipedia). Cardiolipin biosynthesis occurs mainly in the mitochondria, but there also exists an alternative synthesis route for CDP-diacylglycerol that takes place in the endoplasmic reticulum. This second route may supplement this pathway. All membrane-localized enzymes are coloured dark green in the image. First, dihydroxyacetone phosphate (or glycerone phosphate) from glycolysis is used by the cytosolic enzyme glycerol-3-phosphate dehydrogenase [NAD(+)] to synthesize sn-glycerol 3-phosphate. Second, the mitochondrial outer membrane enzyme glycerol-3-phosphate acyltransferase esterifies an acyl-group to the sn-1 position of sn-glycerol 3-phosphate to form 1-acyl-sn-glycerol 3-phosphate (lysophosphatidic acid or LPA). Third, the enzyme 1-acyl-sn-glycerol-3-phosphate acyltransferase converts LPA into phosphatidic acid (PA or 1,2-diacyl-sn-glycerol 3-phosphate) by esterifying an acyl-group to the sn-2 position of the glycerol backbone. PA is then transferred to the inner mitochondrial membrane to continue cardiolipin synthesis. Fourth, magnesium-dependent phosphatidate cytidylyltransferase catalyzes the conversion of PA into CDP-diacylglycerol. Fifth, CDP-diacylglycerol--glycerol-3-phosphate 3-phosphatidyltransferase synthesizes phosphatidylglycerophosphate (PGP). Sixth, phosphatidylglycerophosphatase and protein-tyrosine phosphatase dephosphorylates PGP to form phosphatidylglycerol (PG). Last, cardiolipin synthase catalyzes the synthesis of cardiolipin by transferring a phosphatidyl group from a second CDP-diacylglycerol to PG. It requires a divalent metal cation cofactor.

References:
PMID 15057822, PMID 22673903, PMID 15489334, PMID 15632090